A KEGG organism pathway
Organism: Streptomyces durmitorensis (Prokaryotes > Bacteria > Actinomycetota > Streptomyces) (part 2 of 3)
Genes are placed on KEGG's reference pathway by orthology. The organism may not use every step.

[Further reactions]
* (R)-Methylmalonyl-CoA <=> Succinyl-CoA (R00833, EC 5.4.99.2). Catalysed by methylmalonyl-CoA mutase: scpA (M4V62_35945), mutA (M4V62_35950); methylmalonyl-CoA mutase, N-terminal domain: M4V62_17395.
* 2-Hydroxymuconate semialdehyde <=> 2-Hydroxymuconate. 2-Hydroxymuconate semialdehyde + NAD+ + H2O <=> 2-Hydroxymuconate + NADH + H+ (R02762, EC 1.2.1.85). Catalysed by aminomuconate-semialdehyde/2-hydroxymuconate-6-semialdehyde dehydrogenase: M4V62_28355.
* Acetaldehyde <=> Acetyl-CoA. Acetaldehyde + CoA + NAD+ <=> Acetyl-CoA + NADH + H+ (R00228, EC 1.2.1.10). Catalysed by acetaldehyde dehydrogenase / alcohol dehydrogenase: adhE (M4V62_32930).
* 2-Hydroxy-5-methyl-cis,cis-muconic semialdehyde <=> 2-Hydroxy-5-methyl-cis,cis-muconate. 2-Hydroxy-5-methyl-cis,cis-muconic semialdehyde + NAD+ + H2O <=> 2-Hydroxy-5-methyl-cis,cis-muconate + NADH + H+ (R05353, EC 1.2.1.85). Catalysed by aminomuconate-semialdehyde/2-hydroxymuconate-6-semialdehyde dehydrogenase: M4V62_28355.
* (2S)-Ethylmalonyl-CoA <=> (2R)-Ethylmalonyl-CoA (R09979, EC 5.1.99.1). Catalysed by methylmalonyl-CoA/ethylmalonyl-CoA epimerase: mce.
* (2R)-Ethylmalonyl-CoA <=> (2S)-Methylsuccinyl-CoA (R09292, EC 5.4.99.63). Catalysed by ethylmalonyl-CoA mutase: M4V62_09170.
* L-Lysine <=> D-Lysine (R00460, EC 5.1.1.10). Catalysed by amino-acid racemase: M4V62_25270.
* L-2-Aminoadipate 6-semialdehyde <=> L-2-Aminoadipate (R13037). Catalysed by L-aminoadipate-semialdehyde dehydrogenase: M4V62_41055.
* trans-Cinnamate <=> cis-3-(3-Carboxyethenyl)-3,5-cyclohexadiene-1,2-diol. trans-Cinnamate + Oxygen + NADH + H+ <=> cis-3-(3-Carboxyethenyl)-3,5-cyclohexadiene-1,2-diol + NAD+ (R06783, EC 1.14.12.19). Catalysed by 3-phenylpropionate/trans-cinnamate dioxygenase ferredoxin reductase component: M4V62_28555, M4V62_30560; 3-phenylpropionate/trans-cinnamate dioxygenase ferredoxin component: M4V62_31785, M4V62_35125.
* trans-3-Hydroxycinnamate <=> trans-2,3-Dihydroxycinnamate. trans-3-Hydroxycinnamate + Oxygen + NADH + H+ <=> trans-2,3-Dihydroxycinnamate + H2O + NAD+ (R06787, EC 1.14.13.127). Catalysed by 3-(3-hydroxy-phenyl)propionate hydroxylase: M4V62_12540.
* Nicotine <=> (S)-6-Hydroxynicotine. Nicotine + Acceptor + H2O <=> (S)-6-Hydroxynicotine + Reduced acceptor (R02860, EC 1.5.99.4). Catalysed by nicotine dehydrogenase subunit B: M4V62_06935.
* (R)-Nicotine <=> (R)-6-Hydroxynicotine. (R)-Nicotine + Acceptor + H2O <=> (R)-6-Hydroxynicotine + Reduced acceptor (R07946, EC 1.5.99.4). Catalysed by nicotine dehydrogenase subunit B: M4V62_06935.
* Acetate <=> Acetyl-CoA. ATP + Acetate + CoA <=> AMP + Diphosphate + Acetyl-CoA (R00235, EC 6.2.1.1). Catalysed by acetyl-CoA synthetase: M4V62_06640, M4V62_10300, acs (M4V62_20370).
* 10-Formyltetrahydrofolate <=> 5,10-Methenyltetrahydrofolate. 5,10-Methenyltetrahydrofolate + H2O <=> 10-Formyltetrahydrofolate + H+ (R01655, EC 3.5.4.9). Catalysed by methylenetetrahydrofolate dehydrogenase (NADP+) / methenyltetrahydrofolate cyclohydrolase: M4V62_17780, M4V62_39145.
* 5,10-Methenyltetrahydrofolate <=> 5,10-Methylenetetrahydrofolate. 5,10-Methylenetetrahydrofolate + NADP+ <=> 5,10-Methenyltetrahydrofolate + NADPH (R01220, EC 1.5.1.5). Catalysed by methylenetetrahydrofolate dehydrogenase (NADP+) / methenyltetrahydrofolate cyclohydrolase: M4V62_17780, M4V62_39145.
* 5,10-Methylenetetrahydrofolate <=> 5-Methyltetrahydrofolate. 5-Methyltetrahydrofolate + NAD+ <=> 5,10-Methylenetetrahydrofolate + NADH + H+ (R07168, EC 1.5.1.54). Catalysed by methylenetetrahydrofolate reductase (NADH): metF (M4V62_30575).
* (2R)-O-Phospho-3-sulfolactate <=> (2R)-3-Sulfolactate. (2R)-O-Phospho-3-sulfolactate + H2O <=> (2R)-3-Sulfolactate + Orthophosphate (R05789, EC 3.1.3.71). Catalysed by 2-phosphosulfolactate phosphatase: M4V62_41735.
* (2R)-3-Sulfolactate <=> 3-Sulfopyruvate. (2R)-3-Sulfolactate + NAD+ <=> 3-Sulfopyruvate + NADH + H+ (R07136, EC 1.1.1.37). Catalysed by malate dehydrogenase: M4V62_17750.
* D-Galactonate <=> 2-Dehydro-3-deoxy-D-galactonate. D-Galactonate <=> 2-Dehydro-3-deoxy-D-galactonate + H2O (R03033, EC 4.2.1.6). Catalysed by galactonate dehydratase: dgoD (M4V62_02580), M4V62_37520.
* 3,4-Dihydroxyphenylacetate <=> 2-Hydroxy-5-carboxymethylmuconate semialdehyde. 3,4-Dihydroxyphenylacetate + Oxygen <=> 2-Hydroxy-5-carboxymethylmuconate semialdehyde (R03303, EC 1.13.11.15). Catalysed by 3,4-dihydroxyphenylacetate 2,3-dioxygenase: M4V62_28360.
* Ascorbate <=> L-Ascorbate 6-phosphate. Protein N(pi)-phospho-L-histidine + Ascorbate <=> Protein histidine + L-Ascorbate 6-phosphate (R07671, EC 2.7.1.194). Catalysed by ascorbate PTS system EIIA or EIIAB component: M4V62_41690; ascorbate PTS system EIIC component: M4V62_41695.
* 3-Oxopropanoate <=> Acetyl-CoA. 3-Oxopropanoate + CoA + NAD+ <=> Acetyl-CoA + CO2 + NADH + H+ (R00705, EC 1.2.1.18, 1.2.1.27). Catalysed by malonate-semialdehyde dehydrogenase (acetylating) / methylmalonate-semialdehyde dehydrogenase: M4V62_05210, mmsA (M4V62_27190).
* 3-Oxopropanoate <=> Acetyl-CoA. 3-Oxopropanoate + CoA + NADP+ <=> Acetyl-CoA + CO2 + NADPH + H+ (R00706, EC 1.2.1.18). Catalysed by malonate-semialdehyde dehydrogenase (acetylating) / methylmalonate-semialdehyde dehydrogenase: M4V62_05210, mmsA.
* D-Fructose 6-phosphate <=> D-Fructose 1,6-bisphosphate. ATP + D-Fructose 6-phosphate <=> ADP + D-Fructose 1,6-bisphosphate (R00756, EC 2.7.1.11). Catalysed by ATP-dependent phosphofructokinase / diphosphate-dependent phosphofructokinase: M4V62_04750, M4V62_14545, M4V62_30485.
* 2-Oxo-2,3-dihydrofuran-5-acetate <=> 3-Oxoadipate. 2-Oxo-2,3-dihydrofuran-5-acetate + H2O <=> 3-Oxoadipate (R02991, EC 3.1.1.24). Catalysed by 3-oxoadipate enol-lactonase: pcaD (M4V62_00560); 3-oxoadipate enol-lactonase / 4-carboxymuconolactone decarboxylase: pcaD (M4V62_08150), pcaC (M4V62_09500).
* Thiosulfate <=> Tetrathionate. 2 Thiosulfate + Decylubiquinone <=> Tetrathionate + Decylubiquinol (R07177, EC 1.8.5.2). Catalysed by thiosulfate dehydrogenase (quinone) large subunit: M4V62_17935, M4V62_20560, M4V62_39645.
* (Z)-But-2-ene-1,2,3-tricarboxylate <=> (2S,3R)-3-Hydroxybutane-1,2,3-tricarboxylate. (2S,3R)-3-Hydroxybutane-1,2,3-tricarboxylate <=> (Z)-But-2-ene-1,2,3-tricarboxylate + H2O (R04425, EC 4.2.1.99). Catalysed by aconitate hydratase A / 2-methylisocitrate dehydratase: acnA.
* Acetaldehyde <=> Acetate. Acetaldehyde + NAD+ + H2O <=> Acetate + NADH + H+ (R00710, EC 1.2.1.3). Catalysed by aldehyde dehydrogenase (NAD+): M4V62_17155, M4V62_20090, M4V62_29245, M4V62_33220, M4V62_36135, M4V62_40005.
* Acetate <=> Acetyl-CoA. ATP + Acetate + CoA <=> ADP + Acetyl-CoA + Orthophosphate (R00229, EC 6.2.1.13). Catalysed by acetate---CoA ligase (ADP-forming): M4V62_24125.
* Acetaldehyde <=> Acetate. Acetaldehyde + NADP+ + H2O <=> Acetate + NADPH + H+ (R00711, EC 1.2.1.-). Catalysed by aldehyde dehydrogenase: M4V62_40215.
* Glycolate <=> Glyoxylate. Glycolate + Oxygen <=> Glyoxylate + Hydrogen peroxide (R00475, EC 1.1.3.15). Catalysed by glycolate dehydrogenase FAD-linked subunit: M4V62_01835, M4V62_26215, M4V62_39965.
* Glycolate <=> Glyoxylate. Glycolate + Acceptor <=> Glyoxylate + Reduced acceptor (R00476, EC 1.1.99.14). Catalysed by glycolate dehydrogenase FAD-linked subunit: M4V62_01835, M4V62_26215, M4V62_39965.
* Fumarate + Acetoacetate <=> 4-Fumarylacetoacetate. Acetoacetate + Fumarate <=> 4-Fumarylacetoacetate + H2O (R01364, EC 3.7.1.2). Catalysed by fumarylacetoacetase: fahA (M4V62_18715).
* (S)-Malate <=> Glyoxylate. (S)-Malate + CoA <=> Acetyl-CoA + H2O + Glyoxylate (R00472, EC 2.3.3.9). Catalysed by malate synthase: aceB (M4V62_05225), aceB (M4V62_09935).
* Pyruvate <=> Phosphoenolpyruvate. ATP + Pyruvate <=> ADP + Phosphoenolpyruvate (R00200, EC 2.7.1.40). Catalysed by pyruvate kinase: pyk (M4V62_14560), pyk (M4V62_31130).
* Phosphoenolpyruvate <=> Enolpyruvoyl-2-diphospho-5'-guanosine. Phosphoenolpyruvate + GTP <=> Enolpyruvoyl-2-diphospho-5'-guanosine + Diphosphate (R12646, EC 2.7.7.105). Catalysed by 2-phospho-L-lactate/phosphoenolpyruvate guanylyltransferase: cofC.
* Enolpyruvoyl-2-diphospho-5'-guanosine + 7,8-Didemethyl-8-hydroxy-5-deazariboflavin <=> Dehydro coenzyme F420-0. Enolpyruvoyl-2-diphospho-5'-guanosine + 7,8-Didemethyl-8-hydroxy-5-deazariboflavin <=> GMP + Dehydro coenzyme F420-0 (R12648, EC 2.7.8.28). Catalysed by LPPG:FO 2-phospho-L-lactate transferase: cofD.
* Dehydro coenzyme F420-0 <=> Coenzyme F420-0. Coenzyme F420-0 + FMN <=> Dehydro coenzyme F420-0 + Reduced FMN (R12720, EC 1.3.8.17). Catalysed by dehydro coenzyme F420 reductase / coenzyme F420-0:L-glutamate ligase / coenzyme F420-1:gamma-L-glutamate ligase: M4V62_25480.
* Pyruvate <=> Acetyl-CoA. Pyruvate + CoA + NAD+ <=> Acetyl-CoA + CO2 + NADH + H+ (R00209, EC 1.2.1.104). Catalysed by pyruvate dehydrogenase E1 component: aceE (M4V62_28980), aceE (M4V62_30155); dihydrolipoyl dehydrogenase: lpdA (M4V62_03855), lpdA (M4V62_30170); pyruvate dehydrogenase E2 component (dihydrolipoyllysine-residue acetyltransferase): sucB (M4V62_30165), M4V62_31455.
* Pyruvate <=> Acetyl-CoA. Acetyl-CoA + Formate <=> CoA + Pyruvate (R00212, EC 2.3.1.54). Catalysed by formate C-acetyltransferase: pflB (M4V62_24550).
* Succinate semialdehyde <=> Succinate. Succinate semialdehyde + NAD+ + H2O <=> Succinate + NADH + H+ (R00713, EC 1.2.1.16). Catalysed by succinate-semialdehyde dehydrogenase / glutarate-semialdehyde dehydrogenase: M4V62_02255, M4V62_17985.
* Succinate semialdehyde <=> Succinate. Succinate semialdehyde + NADP+ + H2O <=> Succinate + NADPH + H+ (R00714, EC 1.2.1.16, 1.2.1.79). Catalysed by succinate-semialdehyde dehydrogenase / glutarate-semialdehyde dehydrogenase: M4V62_02255, M4V62_17985.
* (S)-3-Hydroxybutanoyl-CoA <=> Acetoacetyl-CoA. (S)-3-Hydroxybutanoyl-CoA + NADP+ <=> Acetoacetyl-CoA + NADPH + H+ (R01976, EC 1.1.1.157). Catalysed by 3-hydroxybutyryl-CoA dehydrogenase: M4V62_00790, M4V62_05230, M4V62_09155, M4V62_14795, M4V62_21295, M4V62_34080, M4V62_43335.
* Oxaloacetate <=> Phosphoenolpyruvate. GTP + Oxaloacetate <=> GDP + Phosphoenolpyruvate + CO2 (R00431, EC 4.1.1.32). Catalysed by phosphoenolpyruvate carboxykinase (GTP): M4V62_16835.
* Oxaloacetate <=> Phosphoenolpyruvate. ITP + Oxaloacetate <=> IDP + Phosphoenolpyruvate + CO2 (R00726, EC 4.1.1.32). Catalysed by phosphoenolpyruvate carboxykinase (GTP): M4V62_16835.
* Adipate semialdehyde <=> Adipate. Adipate semialdehyde + NADP+ + H2O <=> Adipate + NADPH + H+ (R05099, EC 1.2.1.4). Catalysed by NADP-dependent aldehyde dehydrogenase: M4V62_32055.
* L-Glutamate <=> L-Glutamine. 2 L-Glutamate + NADP+ <=> L-Glutamine + 2-Oxoglutarate + NADPH + H+ (R00114, EC 1.4.1.13). Catalysed by glutamate synthase (NADPH) large chain: gltB; glutamate synthase (NADPH) small chain: M4V62_31005, M4V62_31480.
* L-Glutamate <=> 2-Oxoglutarate. L-Glutamate + NAD+ + H2O <=> 2-Oxoglutarate + Ammonia + NADH + H+ (R00243, EC 1.4.1.2, 1.4.1.3). Catalysed by glutamate dehydrogenase (NAD(P)+): M4V62_07550; glutamate dehydrogenase: M4V62_25690.
* 2-Oxoglutarate <=> Succinyl-CoA. 2-Oxoglutarate + CoA + NAD+ <=> Succinyl-CoA + CO2 + NADH + H+ (R08549, EC 1.2.1.105). Catalysed by dihydrolipoyl dehydrogenase: lpdA; multifunctional 2-oxoglutarate metabolism enzyme: M4V62_15175.
* L-Glutamate <=> 4-Aminobutanoate. L-Glutamate <=> 4-Aminobutanoate + CO2 (R00261, EC 4.1.1.15). Catalysed by glutamate decarboxylase: M4V62_20065.
* 4-Aminobutanoate <=> Succinate semialdehyde. 4-Aminobutanoate + 2-Oxoglutarate <=> Succinate semialdehyde + L-Glutamate (R01648, EC 2.6.1.19). Catalysed by 4-aminobutyrate aminotransferase: M4V62_09405, M4V62_41905; 4-aminobutyrate aminotransferase / (S)-3-amino-2-methylpropionate transaminase / 5-aminovalerate transaminase: gabT.
* L-Glutamate <=> L-Glutamyl-tRNA(Glu). tRNA(Glu) + L-Glutamate + ATP <=> L-Glutamyl-tRNA(Glu) + Diphosphate + AMP (R05578, EC 6.1.1.17). Catalysed by glutamyl-tRNA synthetase: gltX (M4V62_13670).
* L-Glutamyl-tRNA(Glu) <=> (S)-4-Amino-5-oxopentanoate. L-Glutamyl-tRNA(Glu) + NADPH + H+ <=> (S)-4-Amino-5-oxopentanoate + tRNA(Glu) + NADP+ (R04109, EC 1.2.1.70). Catalysed by glutamyl-tRNA reductase: M4V62_19570.
* (S)-4-Amino-5-oxopentanoate <=> 5-Aminolevulinate. 5-Aminolevulinate <=> (S)-4-Amino-5-oxopentanoate (R02272, EC 5.4.3.8). Catalysed by glutamate-1-semialdehyde 2,1-aminomutase: M4V62_06570, hemL (M4V62_19425).
* 5-Aminolevulinate <=> Porphobilinogen. 2 5-Aminolevulinate <=> Porphobilinogen + 2 H2O (R00036, EC 4.2.1.24). Catalysed by porphobilinogen synthase: hemB (M4V62_19555).
* Porphobilinogen <=> Hydroxymethylbilane. 4 Porphobilinogen + H2O <=> Hydroxymethylbilane + 4 Ammonia (R00084, EC 2.5.1.61). Catalysed by hydroxymethylbilane synthase: hemC (M4V62_19565), hemC (M4V62_38325).
* Hydroxymethylbilane <=> Uroporphyrinogen III. Hydroxymethylbilane <=> Uroporphyrinogen III + H2O (R03165, EC 4.2.1.75). Catalysed by uroporphyrinogen-III synthase: M4V62_25970; uroporphyrinogen III methyltransferase / synthase: M4V62_19560.
* Uroporphyrinogen III <=> Precorrin 2. 2 S-Adenosyl-L-methionine + Uroporphyrinogen III <=> 2 S-Adenosyl-L-homocysteine + Precorrin 2 (R03194, EC 2.1.1.107). Catalysed by uroporphyrin-III C-methyltransferase / precorrin-2 dehydrogenase / sirohydrochlorin ferrochelatase: cobA (M4V62_34295); uroporphyrinogen III methyltransferase / synthase: M4V62_19560.
* Precorrin 2 <=> Sirohydrochlorin. Precorrin 2 + NAD+ <=> Sirohydrochlorin + NADH + H+ (R03947, EC 1.3.1.76). Catalysed by uroporphyrin-III C-methyltransferase / precorrin-2 dehydrogenase / sirohydrochlorin ferrochelatase: cobA.
* Isocitrate <=> Glyoxylate. Isocitrate <=> Succinate + Glyoxylate (R00479, EC 4.1.3.1). Catalysed by isocitrate/methylisocitrate lyase: aceA (M4V62_05220).
* 3-Phospho-D-glycerate <=> 3-Phosphonooxypyruvate. 3-Phospho-D-glycerate + NAD+ <=> 3-Phosphonooxypyruvate + NADH + H+ (R01513, EC 1.1.1.95). Catalysed by D-3-phosphoglycerate dehydrogenase / 2-oxoglutarate reductase: serA (M4V62_13925), M4V62_37955.
* D-Fructose 6-phosphate <=> D-Erythrose 4-phosphate. D-Fructose 6-phosphate + Orthophosphate <=> Acetyl phosphate + D-Erythrose 4-phosphate + H2O (R00761, EC 4.1.2.22). Catalysed by xylulose-5-phosphate/fructose-6-phosphate phosphoketolase: M4V62_03290, M4V62_39655.
* D-Fructose 6-phosphate <=> D-Fructose 1,6-bisphosphate. Diphosphate + D-Fructose 6-phosphate <=> Orthophosphate + D-Fructose 1,6-bisphosphate (R00764, EC 2.7.1.90). Catalysed by ATP-dependent phosphofructokinase / diphosphate-dependent phosphofructokinase: M4V62_04750, M4V62_14545, M4V62_30485.
* D-Ribose 5-phosphate <=> 5-Phospho-alpha-D-ribose 1-diphosphate. ATP + D-Ribose 5-phosphate <=> AMP + 5-Phospho-alpha-D-ribose 1-diphosphate (R01049, EC 2.7.6.1). Catalysed by ribose-phosphate pyrophosphokinase: M4V62_24915.
* Hydrogen sulfide + O-Acetyl-L-serine <=> Acetate + L-Cysteine. O-Acetyl-L-serine + Hydrogen sulfide <=> L-Cysteine + Acetate (R00897, EC 2.5.1.47). Catalysed by cysteine synthase: M4V62_11095, M4V62_37015, M4V62_40730.
* L-Serine <=> 5,10-Methylenetetrahydromethanopterin. L-Serine + 5,6,7,8-Tetrahydromethanopterin <=> 5,10-Methylenetetrahydromethanopterin + Glycine + H2O (R09099, EC 2.1.2.1). Catalysed by glycine hydroxymethyltransferase: M4V62_14180, M4V62_14895, M4V62_17620, M4V62_38240.
* 2-Phospho-D-glycerate <=> 3-Phospho-D-glycerate (R01518, EC 5.4.2.11). Catalysed by 2,3-bisphosphoglycerate-dependent phosphoglycerate mutase: M4V62_23215.
* alpha-D-Glucose 6-phosphate <=> beta-D-Fructose 6-phosphate (R02740, EC 5.3.1.9). Catalysed by glucose-6-phosphate isomerase: pgi.
* Homogentisate <=> 4-Maleylacetoacetate. Homogentisate + Oxygen <=> 4-Maleylacetoacetate (R02519, EC 1.13.11.5). Catalysed by homogentisate 1,2-dioxygenase: hmgA (M4V62_33190).
* Maleylpyruvate <=> 3-Fumarylpyruvate (R03868, EC 5.2.1.4). Catalysed by maleylpyruvate isomerase: M4V62_31605.
* 4-Hydroxybenzoate <=> Phenol. 4-Hydroxybenzoate <=> Phenol + CO2 (R01238, EC 4.1.1.61). Catalysed by vanillate/4-hydroxybenzoate decarboxylase subunit C: M4V62_01085; flavin prenyltransferase: M4V62_01090, M4V62_19340; vanillate/4-hydroxybenzoate decarboxylase subunit D: M4V62_01080.
* 3,4-Dihydroxybenzoate <=> 3-Carboxy-cis,cis-muconate. 3,4-Dihydroxybenzoate + Oxygen <=> 3-Carboxy-cis,cis-muconate (R01631, EC 1.13.11.3). Catalysed by protocatechuate 3,4-dioxygenase, alpha subunit: pcaG (M4V62_08140); protocatechuate 3,4-dioxygenase, beta subunit: pcaH (M4V62_08135).
* Formate <=> CO2. Formate + NAD+ <=> H+ + CO2 + NADH (R00519, EC 1.17.1.9). Catalysed by formate dehydrogenase subunit gamma: M4V62_33420.
* 4-Hydroxybenzoate <=> 3,4-Dihydroxybenzoate. 4-Hydroxybenzoate + Oxygen + NADPH + H+ <=> 3,4-Dihydroxybenzoate + NADP+ + H2O (R01298, EC 1.14.13.2). Catalysed by p-hydroxybenzoate 3-monooxygenase: M4V62_25120, M4V62_39265.
* S-(Hydroxymethyl)glutathione <=> S-Formylglutathione. S-(Hydroxymethyl)glutathione + NAD+ <=> S-Formylglutathione + NADH + H+ (R06983, EC 1.1.1.284). Catalysed by S-(hydroxymethyl)glutathione dehydrogenase / alcohol dehydrogenase: M4V62_29385, M4V62_33225.
* D-Gluconic acid <=> 6-Phospho-D-gluconate. ATP + D-Gluconic acid <=> ADP + 6-Phospho-D-gluconate (R01737, EC 2.7.1.12). Catalysed by gluconokinase: M4V62_33430.
* L-Aspartate 4-semialdehyde <=> (2S,4S)-4-Hydroxy-2,3,4,5-tetrahydrodipicolinate. L-Aspartate 4-semialdehyde + Pyruvate <=> (2S,4S)-4-Hydroxy-2,3,4,5-tetrahydrodipicolinate + H2O (R10147, EC 4.3.3.7). Catalysed by 4-hydroxy-tetrahydrodipicolinate synthase: M4V62_03320, dapA (M4V62_12730), M4V62_28165, dapA (M4V62_31845), M4V62_37410.
* L-2,4-Diaminobutanoate <=> 1,3-Diaminopropane. L-2,4-Diaminobutanoate <=> 1,3-Diaminopropane + CO2 (R07650, EC 4.1.1.86). Catalysed by L-2,4-diaminobutyrate decarboxylase: M4V62_26980.
* Ectoine <=> 5-Hydroxyectoine. Ectoine + 2-Oxoglutarate + Oxygen <=> 5-Hydroxyectoine + Succinate + CO2 (R08050, EC 1.14.11.55). Catalysed by ectoine hydroxylase: thpD (M4V62_32110).
* 3-Hydroxypimeloyl-CoA <=> 3-Oxopimeloyl-CoA. 3-Hydroxypimeloyl-CoA + NAD+ <=> 3-Oxopimeloyl-CoA + NADH + H+ (R05305, EC 1.1.1.35). Catalysed by 3-hydroxyacyl-CoA dehydrogenase / enoyl-CoA hydratase / 3-hydroxybutyryl-CoA epimerase: M4V62_07810.
* 3-Oxopimeloyl-CoA <=> Glutaryl-CoA. 3-Oxopimeloyl-CoA + CoA <=> Glutaryl-CoA + Acetyl-CoA (R05586, EC 2.3.1.16). Catalysed by acetyl-CoA acyltransferase: M4V62_11410, M4V62_29350.
* Xanthine <=> Urate. Xanthine + NAD+ + H2O <=> Urate + NADH + H+ (R02103, EC 1.17.1.4). Catalysed by xanthine dehydrogenase YagR molybdenum-binding subunit: M4V62_02325, M4V62_41350; xanthine dehydrogenase YagS FAD-binding subunit: M4V62_02320, M4V62_41345; xanthine dehydrogenase small subunit: M4V62_39410; xanthine dehydrogenase large subunit: xdhB (M4V62_39415); xanthine dehydrogenase YagT iron-sulfur-binding subunit: M4V62_02315, M4V62_41340.
* Urate <=> 5-Hydroxyisourate. Urate + Oxygen + H2O <=> 5-Hydroxyisourate + Hydrogen peroxide (R02106, EC 1.7.3.3). Catalysed by urate oxidase: pucL (M4V62_10215).
* 5-Hydroxyisourate <=> 5-Hydroxy-2-oxo-4-ureido-2,5-dihydro-1H-imidazole-5-carboxylate. 5-Hydroxyisourate + H2O <=> 5-Hydroxy-2-oxo-4-ureido-2,5-dihydro-1H-imidazole-5-carboxylate (R06601, EC 3.5.2.17). Catalysed by 5-hydroxyisourate hydrolase: uraH (M4V62_10220).
* 5-Hydroxy-2-oxo-4-ureido-2,5-dihydro-1H-imidazole-5-carboxylate <=> (S)-Allantoin. 5-Hydroxy-2-oxo-4-ureido-2,5-dihydro-1H-imidazole-5-carboxylate <=> (S)-Allantoin + CO2 (R06604, EC 4.1.1.97). Catalysed by 2-oxo-4-hydroxy-4-carboxy-5-ureidoimidazoline decarboxylase: uraD (M4V62_10225), M4V62_17455.
* (S)-Allantoin <=> Allantoate. (S)-Allantoin + H2O <=> Allantoate (R02425, EC 3.5.2.5). Catalysed by allantoinase: allB (M4V62_09885).
* Allantoate <=> (S)-Ureidoglycolate + Urea. Allantoate + H2O <=> (S)-Ureidoglycolate + Urea (R02422, EC 3.5.3.4). Catalysed by allantoicase: alc (M4V62_09880).
* Urea <=> HCO3- + Ammonia. Urea + 2 H2O <=> HCO3- + 2 Ammonia (R13420, EC 3.5.1.5). Catalysed by urease subunit alpha: M4V62_04800, M4V62_13800; urease subunit beta: M4V62_04805; urease subunit gamma: M4V62_04810; urease subunit gamma/beta: ureA (M4V62_13805).
* Ammonia <=> L-Glutamine. ATP + L-Glutamate + Ammonia <=> ADP + Orthophosphate + L-Glutamine (R00253, EC 6.3.1.2). Catalysed by glutamine synthetase: M4V62_28330, M4V62_29805, M4V62_29980, glnA (M4V62_30060), M4V62_33970.
* (S)-Allantoin <=> (R)(-)-Allantoin (R03925, EC 5.1.99.3). Catalysed by allantoin racemase: M4V62_31310.
* 1,3,7-Trimethyluric acid <=> 3,6,8-Trimethylallantoin. 1,3,7-Trimethyluric acid + Oxygen + 2 H2O <=> 3,6,8-Trimethylallantoin + CO2 + Hydrogen peroxide (R07981, EC 1.7.3.3). Catalysed by urate oxidase: pucL.
* Acrylic acid <=> Acrylamide. Acrylic acid + Ammonia <=> Acrylamide + H2O (R05551, EC 3.5.1.4). Catalysed by amidase: M4V62_00990, M4V62_02260, M4V62_04910, M4V62_05395.
* Acrylamide <=> Acrylonitrile. Acrylamide <=> Acrylonitrile + H2O (R05379, EC 4.2.1.84). Catalysed by nitrile hydratase subunit alpha: nthA (M4V62_26205).
* O-Succinyl-L-homoserine + Hydrogen sulfide <=> L-Homocysteine + Succinate (R01288, EC 2.5.1.48). Catalysed by cystathionine gamma-synthase: M4V62_16920.
* Anthranilate <=> Anthraniloyl-CoA. ATP + Anthranilate + CoA <=> AMP + Diphosphate + Anthraniloyl-CoA (R00982, EC 6.2.1.32). Catalysed by 2-aminobenzoate-CoA ligase: M4V62_11630.
* Anthraniloyl-CoA <=> 2-Amino-5-oxocyclohex-1-enecarbonyl-CoA. Anthraniloyl-CoA + Oxygen + 2 NADH + 2 H+ <=> 2-Amino-5-oxocyclohex-1-enecarbonyl-CoA + H2O + 2 NAD+ (R03998, EC 1.14.13.40). Catalysed by anthraniloyl-CoA monooxygenase: M4V62_11640.
* Anthraniloyl-CoA <=> 2-Amino-5-oxocyclohex-1-enecarbonyl-CoA. Anthraniloyl-CoA + Oxygen + 2 NADPH + 2 H+ <=> 2-Amino-5-oxocyclohex-1-enecarbonyl-CoA + H2O + 2 NADP+ (R03999, EC 1.14.13.40). Catalysed by anthraniloyl-CoA monooxygenase: M4V62_11640.
* Thiosulfate <=> Sulfite. Thiosulfate + Cyanide ion <=> Sulfite + Thiocyanate (R01931, EC 2.8.1.1). Catalysed by thiosulfate/3-mercaptopyruvate sulfurtransferase: M4V62_12175, M4V62_22990.
* Carbamoyl phosphate <=> Ammonia + CO2. ATP + Ammonia + HCO3- <=> ADP + Carbamoyl phosphate + H2O (R00150, EC 2.7.2.2). Catalysed by carbamate kinase: M4V62_37190.
* D-Glucose 1-phosphate <=> UDP-glucose. UTP + D-Glucose 1-phosphate <=> Diphosphate + UDP-glucose (R00289, EC 2.7.7.9). Catalysed by UTP--glucose-1-phosphate uridylyltransferase: galU (M4V62_24605).
* UDP-glucose <=> UDP-glucuronate. UDP-glucose + H2O + 2 NAD+ <=> UDP-glucuronate + 2 NADH + 2 H+ (R00286, EC 1.1.1.22). Catalysed by UDPglucose 6-dehydrogenase: M4V62_25400, M4V62_36105.
* O-Phospho-L-serine <=> L-Serine. O-Phospho-L-serine + H2O <=> L-Serine + Orthophosphate (R00582, EC 3.1.3.3). Catalysed by phosphoserine phosphatase: M4V62_21810, serB (M4V62_32475).
* (R)-Lactate <=> Pyruvate. (R)-Lactate + NAD+ <=> Pyruvate + NADH + H+ (R00704, EC 1.1.1.28). Catalysed by D-lactate dehydrogenase: M4V62_30490.
* Ethanol <=> Acetaldehyde. Ethanol + NADP+ <=> Acetaldehyde + NADPH + H+ (R00746, EC 1.1.1.2). Catalysed by alcohol dehydrogenase (NADP+): M4V62_13160, M4V62_17000, M4V62_41145.
* Ethanol <=> Acetaldehyde. Ethanol + NAD+ <=> Acetaldehyde + NADH + H+ (R00754, EC 1.1.1.1). Catalysed by S-(hydroxymethyl)glutathione dehydrogenase / alcohol dehydrogenase: M4V62_29385, M4V62_33225; acetaldehyde dehydrogenase / alcohol dehydrogenase: adhE; alcohol dehydrogenase, propanol-preferring: M4V62_05135.
* D-Fructose 1-phosphate <=> Glycerone phosphate. D-Fructose 1-phosphate <=> Glycerone phosphate + D-Glyceraldehyde (R02568, EC 4.1.2.13). Catalysed by fructose-bisphosphate aldolase, class II: fbaA, M4V62_23425.
* alpha-D-Glucose <=> beta-D-Glucose (R01602, EC 5.1.3.3). Catalysed by aldose 1-epimerase: M4V62_20785, M4V62_28865, M4V62_37490.
* D-Glucono-1,5-lactone <=> D-Gluconic acid. D-Glucono-1,5-lactone + H2O <=> D-Gluconic acid (R01519, EC 3.1.1.17). Catalysed by gluconolactonase: M4V62_17525.
* beta-D-Glucose <=> beta-D-Glucose 6-phosphate. ATP + beta-D-Glucose <=> ADP + beta-D-Glucose 6-phosphate (R01600, EC 2.7.1.2). Catalysed by glucokinase: M4V62_03315, M4V62_09810, M4V62_23440, M4V62_30450, M4V62_36780.
* beta-D-Glucose <=> beta-D-Glucose 6-phosphate. Polyphosphate + beta-D-Glucose <=> Polyphosphate + beta-D-Glucose 6-phosphate (R02187, EC 2.7.1.63). Catalysed by polyphosphate glucokinase: M4V62_16505.
* alpha-D-Glucose <=> alpha-D-Glucose 6-phosphate. ATP + alpha-D-Glucose <=> ADP + alpha-D-Glucose 6-phosphate (R01786, EC 2.7.1.2). Catalysed by glucokinase: M4V62_03315, M4V62_09810, M4V62_23440, M4V62_30450, M4V62_36780.
* alpha-D-Glucose <=> alpha-D-Glucose 6-phosphate. Polyphosphate + alpha-D-Glucose <=> Polyphosphate + alpha-D-Glucose 6-phosphate (R02189, EC 2.7.1.63). Catalysed by polyphosphate glucokinase: M4V62_16505.
* Butanal <=> Butanoyl-CoA. Butanal + CoA + NAD+ <=> Butanoyl-CoA + NADH + H+ (R01172, EC 1.2.1.10). Catalysed by acetaldehyde dehydrogenase / alcohol dehydrogenase: adhE.
* Butanoyl-CoA <=> Crotonoyl-CoA. Butanoyl-CoA + NAD+ <=> Crotonoyl-CoA + NADH + H+ (R01171, EC 1.3.1.44). Catalysed by enoyl-[acyl-carrier protein] reductase / trans-2-enoyl-CoA reductase (NAD+): fabV (M4V62_00530).

Name of this pathway: Microbial metabolism in diverse environments - Streptomyces durmitorensis
KEGG pathway sdur01120
